Path2Models BMID000000142482: Lipopolysaccharide biosynthesis
Organism: Escherichia coli (strain UM146)
20 reactions and 30 genes.
The model assigns no subsystems; reactions are grouped by the KEGG pathway of their KEGG reaction, so a group may be only a fragment of its pathway. Arrows are two-way because the pipeline did not curate directions.

1. D-glycero-beta-D-manno-heptose-7-phosphate aldose-ketose-isomerase, EC 5.3.1.28
   sedoheptulose 7-phosphate(2-) ⇌ D-glycero-beta-D-manno-heptose 7-phosphate  (intracellular)
   Genes: UM146_16095
   KEGG R05645

2. ATP:D-glycero-beta-D-manno-heptose 7-phosphate 1-phosphotransferase, EC 2.7.1.167
   H(+) + D-glycero-beta-D-manno-heptose 1,7-bisphosphate + ADP ⇌ D-glycero-beta-D-manno-heptose 7-phosphate + ATP  (intracellular)
   Genes: UM146_01040
   KEGG R05646

3. D-glycero-beta-D-manno-heptose 1,7-bisphosphate 7-phosphohydrolase, EC 3.1.3.82
   D-glycero-beta-D-manno-heptose 1,7-bisphosphate + H2O ⇌ D-glycero-beta-D-manno-heptose 1-phosphate + phosphate  (intracellular)
   Genes: UM146_23810 or MetaCyc_GI9Z_4754_MONOMER
   KEGG R05647

4. ATP:D-glycero-beta-D-manno-heptose 1-phosphate adenylyltransferase, EC 2.7.7.70
   H(+) + D-glycero-beta-D-manno-heptose 1-phosphate + ATP ⇌ diphosphate(3-) + ADP-D-glycero-D-manno-heptose(2-)  (intracellular)
   Genes: UM146_01040 or MetaCyc_GI9Z_212_MONOMER
   KEGG R05644

5. ADP-D-glycero-D-manno-heptose 6-epimerase, EC 5.1.3.20
   ADP-D-glycero-D-manno-heptose(2-) ⇌ ADP-L-glycero-beta-D-manno-heptose  (intracellular)
   Genes: UM146_18255 or MetaCyc_GI9Z_3644_MONOMER
   KEGG R05176

6. CTP:3-deoxy-D-manno-octulosonate cytidylyltransferase, EC 2.7.7.38
   H(+) + diphosphate(3-) + CMP-3-deoxy-D-manno-octulosonate ⇌ CTP(3-) + 3-deoxy-D-manno-octulosonate  (intracellular)
   Genes: UM146_01655 or UM146_12960 or MetaCyc_GI9Z_333_MONOMER or MetaCyc_GI9Z_2574_MONOMER
   KEGG R03351

7. 3-Deoxy-D-manno-octulosonate-8-phosphate 8-phosphohydrolase, EC 3.1.3.45
   phosphate + 3-deoxy-D-manno-octulosonate ⇌ 8-phosphonato-3-deoxy-D-manno-oct-2-ulosonate(3-) + H2O  (intracellular)
   Genes: UM146_00390 or MetaCyc_GI9Z_79_MONOMER
   KEGG R03350

8. phosphoenolpyruvate:D-arabinose-5-phosphate C-(1-carboxyvinyl)transferase (phosphate-hydrolysing, 2-carboxy-2-oxoethyl-forming), EC 2.5.1.55, 4.1.2.16
   D-arabinose 5-phosphate + H2O + phosphoenolpyruvate ⇌ 8-phosphonato-3-deoxy-D-manno-oct-2-ulosonate(3-) + phosphate  (intracellular)
   Genes: UM146_10985 or MetaCyc_GI9Z_2178_MONOMER
   KEGG R03254

9. R05075, EC 2.3.1.-
   holo-[acyl-carrier protein] + Kdo2-lipid A(6-) ⇌ (KDO)2-(lauroyl)-lipid IVA + myristoyl-[acyl-carrier protein]  (intracellular)
   Genes: UM146_07875
   KEGG R05075

10. R05146, EC 2.3.1.-
   (KDO)2-(lauroyl)-lipid IVA + holo-[acyl-carrier protein] ⇌ a dodecanoyl-[acp] + (KDO)2-lipid IVA  (intracellular)
   Genes: UM146_12060 or MetaCyc_GI9Z_2393_MONOMER
   KEGG R05146

11. CMP-3-deoxy-D-manno-oct-2-ulosonate:(KDO)-lipid IVA 3-deoxy-D-manno-oct-2-ulosonate transferase, EC 2.4.99.13
   H(+) + CMP + (KDO)2-lipid IVA ⇌ (KDO)-lipid IVA + CMP-3-deoxy-D-manno-octulosonate  (intracellular)
   Genes: UM146_18320
   KEGG R05074, R06285

12. CMP-3-deoxy-D-manno-oct-2-ulosonate:lipid IVA 3-deoxy-D-manno-oct-2-ulosonate transferase, EC 2.4.99.12
   H(+) + (KDO)-lipid IVA + CMP ⇌ lipid IVA(4-) + CMP-3-deoxy-D-manno-octulosonate  (intracellular)
   Genes: UM146_18320 or MetaCyc_GI9Z_3655_MONOMER
   KEGG R04658

13. ATP:2,3,2',3'-tetrakis(3-hydroxytetradecanoyl)-D-glucosaminyl-beta-D-1,6-glucosaminyl-alpha-phosphate 4-O'-phosphotransferase, EC 2.7.1.130
   H(+) + lipid IVA(4-) + ADP ⇌ lipid A disaccharide + ATP  (intracellular)
   Genes: UM146_12975 or MetaCyc_GI9Z_2577_MONOMER
   KEGG R04657

14. UDP-2,3-bis(3-hydroxytetradecanoyl)glucosamine:2,3-bis-(3-hydroxytetradecanoyl)-alpha-D-glucosaminyl-1-phosphate 2,3-bis(3-hydroxytetradecanoyl)-glucosaminyltransferase, EC 2.4.1.182
   H(+) + lipid A disaccharide + UDP ⇌ UDP-2,3-bis(3-hydroxytetradecanoyl)-D-glucosamine(2-) + lipid X(2-)  (intracellular)
   Genes: UM146_23715 or MetaCyc_GI9Z_4735_MONOMER
   KEGG R04606

15. UDP-2,3-bis[(3R)-3-hydroxymyristoyl]-alpha-D-glucosamine 2,3-bis[(3R)-3-hydroxymyristoyl]-beta-D-glucosaminyl 1-phosphate phosphohydrolase, EC 3.6.1.54
   2 H(+) + lipid X(2-) + UMP(2-) ⇌ UDP-2,3-bis(3-hydroxytetradecanoyl)-D-glucosamine(2-) + H2O  (intracellular)
   Genes: UM146_14735 or MetaCyc_GI9Z_2936_MONOMER
   KEGG R04549

16. (3R)-3-hydroxymyristoyl-[acyl-carrier protein]:UDP-3-O-[(3R)-3-hydroxymyristoyl]-alpha-D-glucosamine N-acetyltransferase, EC 2.3.1.191
   UDP-2,3-bis(3-hydroxytetradecanoyl)-D-glucosamine(2-) + holo-[acyl-carrier protein] ⇌ (3R)-3-Hydroxytetradecanoyl-[acyl-carrier protein] + UDP-3-O-[(3R)-3-hydroxytetradecanoyl]-D-glucosamine(1-)  (intracellular)
   Genes: UM146_23700
   KEGG R04550

17. (R)-3-Hydroxytetradecanoly-[acyl-carrier-protein]:UDP-N-acetyl-glucosamine 3-O-(3-hydroxytetradecanoyl)transferase, EC 2.3.1.129
   UDP-3-O-[(3R)-3-hydroxytetradecanoyl]-N-acetyl-alpha-D-glucosamine + holo-[acyl-carrier protein] ⇌ (3R)-3-Hydroxytetradecanoyl-[acyl-carrier protein] + UDP-N-acetyl-alpha-D-glucosamine(2-)  (intracellular)
   Genes: UM146_23710
   KEGG R04567

18. UDP-3-O-[(3R)-3-hydroxymyristoyl]-N-acetylglucosamine amidohydrolase, EC 3.5.1.108
   H2O + UDP-3-O-[(3R)-3-hydroxytetradecanoyl]-N-acetyl-alpha-D-glucosamine ⇌ UDP-3-O-[(3R)-3-hydroxytetradecanoyl]-D-glucosamine(1-) + acetate  (intracellular)
   Genes: UM146_23265 or MetaCyc_GI9Z_4647_MONOMER
   KEGG R04587

19. D-glycero-alpha-D-manno-heptose 1,7-bisphosphate 7-phosphohydrolase, EC 3.1.3.83
   H2O + D-glycero-alpha-D-manno-heptose 1,7-bisphosphate ⇌ D-glycero-alpha-D-manno-heptose 1-phosphate + phosphate  (intracellular)
   Genes: UM146_23810
   KEGG R09771

20. D-glycero-alpha-D-manno-heptose 7-phosphate aldose-ketose-isomerase, EC 5.3.1.28
   sedoheptulose 7-phosphate(2-) ⇌ D-glycero-alpha-D-manno-heptose 7-phosphate  (intracellular)
   Genes: UM146_16095
   KEGG R09769

Genes: UM146_01655, UM146_12960, MetaCyc_GI9Z_333_MONOMER, MetaCyc_GI9Z_2574_MONOMER, UM146_00390, MetaCyc_GI9Z_79_MONOMER, UM146_12975, MetaCyc_GI9Z_2577_MONOMER, UM146_23715, MetaCyc_GI9Z_4735_MONOMER, UM146_16095, UM146_23810, MetaCyc_GI9Z_4754_MONOMER, UM146_01040, MetaCyc_GI9Z_212_MONOMER, UM146_12060, MetaCyc_GI9Z_2393_MONOMER, UM146_07875, UM146_18320, MetaCyc_GI9Z_3655_MONOMER, UM146_18255, MetaCyc_GI9Z_3644_MONOMER, UM146_14735, MetaCyc_GI9Z_2936_MONOMER, UM146_10985, MetaCyc_GI9Z_2178_MONOMER, UM146_23700, UM146_23265, MetaCyc_GI9Z_4647_MONOMER, UM146_23710